Organism: Saccharomyces cerevisiae
Category: Metabolite Pathway / Metabolic

Summary:
The biosynthesis of cardiolipin (CL) begins in the endoplasmic reticulum. Glycerone phosphate interacts with an NADPH resulting in the release of NADP and glycerol 3-phosphate. Glycerol 3-phosphate reacts with glycerol-3-phosphate O-acyltransferase resulting in the release of 1-acyl-sn-glycerol 3-phosphate (lysophosphatidic acid or LysoPA). The resulting compound reacts with an acyl-CoA via lysophosphatidate acyltransferase, resulting in the release of a phosphatidic acid (PA or 1,2-diacyl-sn-glycerol 3-phosphate). Phosphatidic acid is transported to the mitochondrial outer membrane. Once in, it gets transported into the mitochondrial inner membrane. The phosphatidic acid reacts with cytidine triphosphate through a phosphatidate cytidyltransferase resulting in the release of a CDP-diacylglycerol (CDP-DG). The resulting compound reacts with a glycerol 3-phosphate through a CDP-diacylglycerol-glycerol-3-phosphate 3-phosphatidyltransferase resulting in the release of cytidine monophosphate and phosphatidylglycerophosphate (PGP). PGP reacts with phosphatidylglycerophosphatase GEP4 resulting in the release of phosphatidylglycerol (PG). PG reacts with a CDP-DG through a cardiolipin synthase resulting in the release of CL and cytidine monophosphate. Cardiolipin remodelling begins with the removal of an acyl chain to form 1-monolysocardiolipin (1-MLCL) via the lipase Cld1p. This is followed by the enzyme Taz1p transferring an acyl chain from a phospholipid (e.g. phosphatidylcholine) to reform cardiolipin.

Reactions:
1. Hydrogen Ion + Glycerone phosphate + NADPH => NADP + Glycerol 3-phosphate
2. (2E)-Hexadecenoyl-CoA + Glycerol 3-phosphate => Coenzyme A + 1-palmitoylglycerol 3-phosphate; catalysed by Glycerol-3-phosphate O-acyltransferase (GPT2, SCT1)
3. Palmityl-CoA + 1-palmitoylglycerol 3-phosphate => Coenzyme A + PA(10:0/15:1(9Z)); catalysed by oleoyl-CoA: lysophosphatidate acyltransferase (LOA1, ALE1, TGL4, SLC1, TGL5)
4. Transport: PA(10:0/15:1(9Z)) [Endoplasmic Reticulum] => PA(10:0/15:1(9Z)) [Mitochondrial Outer Membrane]; transporter: ERMES COMPLEX (MMM1, MDM12, MDM10, MDM34)
5. Transport: PA(10:0/15:1(9Z)) [Mitochondrial Outer Membrane] => PA(10:0/15:1(9Z)) [Inner Membrane]; transporter: Ups1/Mdm35p heterodimer (UPS1, MDM35)
6. Cytidine triphosphate + PA(10:0/15:1(9Z)) + Hydrogen Ion => Pyrophosphate + CDP-DG(10:0/15:1(9Z)); catalysed by Phosphatidate cytidylyltransferase (CDS1, TAM41); EC 2.7.7.41
7. Glycerol 3-phosphate + CDP-DG(10:0/15:1(9Z)) => Cytidine monophosphate + PGP(16:0/16:0) + Hydrogen Ion; catalysed by CDP-diacylglycerol--glycerol-3-phosphate 3-phosphatidyltransferase (PGS1); EC 2.7.8.5
8. Water + PGP(16:0/16:0) => PG(16:0/16:0) + Phosphate; catalysed by Phosphatidylglycerophosphatase GEP4, mitochondrial (GEP4); EC 3.1.3.27
9. PG(16:0/16:0) + CDP-DG(20:1(11Z)/25:1(11Z)) => Cytidine monophosphate + Hydrogen Ion + CL(10:0/15:1(9Z)/20:1(11Z)/25:1(11Z)); catalysed by Cardiolipin synthase (CMP-forming) (CRD1); EC 2.7.8.41
10. CL(10:0/15:1(9Z)/20:1(11Z)/25:1(11Z)) => CL(10:0/15:1(9Z)/20:1(11Z)/25:1(11Z)) (the change is not specified)
11. CL(10:0/15:1(9Z)/20:1(11Z)/25:1(11Z)) => 1-MLCL(0:0/16:0/16:0/16:0); catalysed by lipase Cldp1 (CENPK1137D_3078)
12. 1-MLCL(0:0/16:0/16:0/16:0) => 2-MLCL(10:0/15:1(9Z)/20:1(11Z)/0:0)
13. 2-MLCL(10:0/15:1(9Z)/20:1(11Z)/0:0) => 2-MLCL(10:0/15:1(9Z)/20:1(11Z)/0:0) (the change is not specified)
14. 2-MLCL(10:0/15:1(9Z)/20:1(11Z)/0:0) => CL(10:0/15:1(9Z)/20:1(11Z)/25:1(11Z)); catalysed by transacylase Taz1p (CENPK1137D_1833)

Proteins:
Glycerol-3-phosphate O-acyltransferase 2 (GPT2, P36148); Glycerol-3-phosphate O-acyltransferase 1 (SCT1, P32784); acyl-CoA:lyso-phospholipid acyltransferase (ALE1, Q08548); Probable 1-acyl-sn-glycerol-3-phosphate acyltransferase (SLC1, P33333); Lipase 4 (TGL4, P36165); Lysophosphatidic acid:oleoyl-CoA acyltransferase 1 (LOA1, Q06508); Lipase 5 (TGL5, Q12043); CDP-diacylglycerol--glycerol-3-phosphate 3-phosphatidyltransferase (PGS1, P25578); Phosphatidate cytidylyltransferase, mitochondrial (TAM41, P53230); Phosphatidylglycerophosphatase GEP4, mitochondrial (GEP4, P38812); Protein UPS1, mitochondrial (UPS1, Q05776); Mitochondrial distribution and morphology protein 34 (MDM34, P53083); Phosphatidate cytidylyltransferase (CDS1, P38221); Mitochondrial distribution and morphology protein 35 (MDM35, O60200); Maintenance of mitochondrial morphology protein 1 (MMM1, P41800); Mitochondrial distribution and morphology protein 10 (MDM10, P18409); Mitochondrial distribution and morphology protein 12 (MDM12, Q92328); Cardiolipin synthase (CMP-forming) (CRD1, Q07560); lipase Cldp1 (CENPK1137D_3078, N1P9W4); transacylase Taz1p (CENPK1137D_1833, N1NWI7)

Metabolites:
(2E)-Hexadecenoyl-CoA; 1-MLCL(0:0/16:0/16:0/16:0); 1-palmitoylglycerol 3-phosphate; 2-MLCL(10:0/15:1(9Z)/20:1(11Z)/0:0); CDP-DG(10:0/15:1(9Z)); CDP-DG(20:1(11Z)/25:1(11Z)); CL(10:0/15:1(9Z)/20:1(11Z)/25:1(11Z)); Coenzyme A; Cytidine monophosphate; Cytidine triphosphate; Glycerol 3-phosphate; Glycerone phosphate; Hydrogen Ion; NADP; NADPH; PA(10:0/15:1(9Z)); PG(16:0/16:0); PGP(16:0/16:0); Palmityl-CoA; Phosphate; Pyrophosphate; Water

References:
PMID 8196651, PMID 7961476, PMID 15210723, PMID 7476212, PMID 8789261, PMID 9169874, PMID 11544256, PMID 8196765, PMID 24374639, PMID 7608137, PMID 1332308, PMID 8972579, PMID 8203164

Pathway: Cardiolipin Biosynthesis CL(10:0/15:1(9Z)/20:1(11Z)/25:1(11Z)) (SMP0004331, PW005129)